Ec_iAF1260 (SophiaSantos/biomass_pertubation): genome-scale metabolic model of Escherichia coli str. K-12 substr. MG1655
File sbml_ecoli.xml in the GitHub repository SophiaSantos/biomass_pertubation.

The model has 2382 reactions, 1972 metabolites and 1260 genes. Metabolites by compartment: cytosol 951, extra_organism 603, periplasm 418.

Subsystems (reactions, genes):
- Transport  Inner Membrane: 307, 232
- Exchange and demand reactions: 304, 0
- Transport  Outer Membrane Porin: 247, 4
- Glycerophospholipid Metabolism: 225, 20
- Alternate Carbon Metabolism: 182, 161
- Cofactor and Prosthetic Group Biosynthesis: 162, 139
- Cell Envelope Biosynthesis: 134, 53
- Nucleotide Salvage Pathway: 131, 67
- Inorganic Ion Transport and Metabolism: 105, 74
- Lipopolysaccharide Biosynthesis  Recycling: 68, 47
- Oxidative Phosphorylation: 52, 94
- Arginine and Proline Metabolism: 44, 39
- Membrane Lipid Metabolism: 42, 15
- Transport  Outer Membrane: 39, 25
- Murein Recycling: 38, 28
- Unassigned: 25, 32
- Purine and Pyrimidine Biosynthesis: 24, 22
- Tyrosine  Tryptophan  and Phenylalanine Metabolism: 22, 24
- GlycolysisGluconeogenesis: 22, 32
- tRNA Charging: 20, 22
- Threonine and Lysine Metabolism: 18, 19
- Valine  Leucine  and Isoleucine Metabolism: 15, 16
- Murein Biosynthesis: 15, 9
- Methionine Metabolism: 14, 14
- Glycine and Serine Metabolism: 14, 15
- Nitrogen Metabolism: 13, 16
- Citric Acid Cycle: 13, 22
- Cysteine Metabolism: 13, 24
- Pentose Phosphate Pathway: 10, 13
- Alanine and Aspartate Metabolism: 10, 11
- Histidine Metabolism: 10, 9
- Pyruvate Metabolism: 9, 36
- Methylglyoxal Metabolism: 8, 8
- Anaplerotic Reactions: 8, 10
- Folate Metabolism: 6, 8
- Glutamate Metabolism: 4, 7
- Glyoxylate Metabolism: 4, 4
- tRNA charging: 2, 2
- Glutamate metabolism: 2, 4
- Reactions with no subsystem: 1, 0

Biomass reaction E coli biomass objective function iAF1260 core with 5981 GAM estimate: 0.000447 Nicotinamide adenine dinucleotide phosphate [cytosol] + 5.5e-05 Undecaprenyl diphosphate [cytosol] + 0.000223 Riboflavin [cytosol] + 0.01945 KDO 2 lipid IV A [extra_organism] + 0.003158 Molybdate [cytosol] + 0.2211 L Proline [cytosol] + 0.09474 L Histidine [cytosol] + 0.000223 Siroheme [cytosol] + 0.05684 L Tryptophan [cytosol] + 0.1759 L Phenylalanine [cytosol] + 0.02617 dATP [cytosol] + 0.02702 dCTP [cytosol] + 0.2632 L Glutamate [cytosol] + 0.003158 Cu2 [cytosol] + 0.5137 L Alanine [cytosol] + 0.1537 L Methionine [cytosol] + 0.3432 L Lysine [cytosol] + 0.003158 Mn2 [cytosol] + 54.462 H2O [cytosol] + 0.007106 Fe3 [cytosol] + 0.1335 CTP [cytosol] + 0.2411 L Asparagine [cytosol] + 0.000223 Thiamine diphosphate [cytosol] + 0.4505 L Leucine [cytosol] + 0.004737 Calcium [cytosol] + 59.984 ATP [cytosol] + 0.000223 Pyridoxal 5 phosphate [cytosol] + 0.003158 Co2 [cytosol] + 0.000223 2 Octaprenyl 6 hydroxyphenol [cytosol] + 0.2158 L Serine [cytosol] + 0.011843 Ammonium [cytosol] + 0.004737 Chloride [cytosol] + 0.2632 L Glutamine [cytosol] + 0.2151 GTP [cytosol] + 0.000223 10 Formyltetrahydrofolate [cytosol] + 0.003158 Zinc [cytosol] + 0.000576 Coenzyme A [cytosol] + 0.2411 L Aspartate [cytosol] + 0.000223 S Adenosyl L methionine [cytosol] + 0.003948 Sulfate [cytosol] + 0.2905 L Isoleucine [cytosol] + 0.007106 Fe2 [cytosol] + 0.2537 L Threonine [cytosol] + 0.000223 5 10 Methylenetetrahydrofolate [cytosol] + 0.000223 5 6 7 8 Tetrahydrofolate [cytosol] + 0.007895 magnesium [cytosol] + 0.6126 Glycine [cytosol] + 0.000223 Flavin adenine dinucleotide oxidized [cytosol] + 0.2958 L Arginine [cytosol] + 0.09158 L Cysteine [cytosol] + 0.1441 UTP [cytosol] + 0.04148 phosphatidylethanolamine dihexadecanoyl n C160 [periplasm] + 0.02702 dGTP [cytosol] + 0.02617 dTTP [cytosol] + 0.02632 phosphatidylethanolamine dihexadec 9enoyl n C161 [cytosol] + 0.000223 Protoheme [cytosol] + 0.001831 Nicotinamide adenine dinucleotide [cytosol] + 0.1776 potassium [cytosol] + 0.01389 two disacharide linked murein units pentapeptide crosslinked tetrapeptide A2pm D ala middle of chain [periplasm] + 0.04889 phosphatidylethanolamine dihexadec 9enoyl n C161 [periplasm] + 0.4232 L Valine [cytosol] + 0.02233 phosphatidylethanolamine dihexadecanoyl n C160 [cytosol] + 0.1379 L Tyrosine [cytosol] => 59.81 ADP [cytosol] + 59.81 H [cytosol] + 0.7739 Diphosphate [cytosol] + 59.806 Phosphate [cytosol]